Retinol metabolism in Bacteroides intestinalis
Subsystem of 329854.497 (emmamglass/ProbioticsAndWomensHealth), a genome-scale metabolic model of Bacteroides intestinalis. It holds 3 reactions and 5 genes.
The model file names no subsystems; reactions are grouped by the subsystem or pathway that their identifiers have in BiGG, VMH, KEGG or MetaCyc, so a group may be only a fragment of its pathway.
Identifiers like mwa:E4K62_17995 are KEGG genes, often of other species, which seem to stand in for this genome's matching genes.

1. Retinol Dehydrogenase, EC 1.1.1.1, 1.1.1.105
   Retinol + NAD ⇌ Retinal + NADH + H+  (cytosol)
   Genes: mwa:E4K62_17995 or rho:RHOM_16595 or bfr:BF1290

2. Retinol: Nadp+ Oxidoreductase, EC 1.1.1.-, 1.1.1.300
   NADP + Retinol ⇌ NADPH + H+ + Retinal  (cytosol)
   Genes: bvu:BVU_1966 or nax:HC341_14005

3. rxn11894, EC 1.1.1.-
   9-cis-Retinol + NADP ⇌ 9-cis-Retinal + NADPH + H+  (cytosol)
   Genes: bvu:BVU_1966 or nax:HC341_14005

Genes: mwa:E4K62_17995, rho:RHOM_16595, bfr:BF1290, bvu:BVU_1966, nax:HC341_14005